One subsystem of Path2Models BMID000000141982, a genome-scale metabolic model of Wolinella succinogenes (strain ATCC 29543 / DSM 1740 / LMG 7466 / NCTC 11488 / FDC 602W): 2 reactions and 2 genes.
The model assigns no subsystems; reactions are grouped by the KEGG pathway of their KEGG reaction, so a group may be only a fragment of its pathway. Arrows are two-way because the pipeline did not curate directions.

- H(+) + NADH(2-) + 13-KODE ⇌ NAD(+) + 13(S)-HODE in the intracellular. 13-HODE:NAD+ oxidoreductase, encoded by WS0963.
- linoleate + 1-acylglycerophosphocholine ⇌ a 1,2-diacyl-sn-glycero-3-phosphocholine + H2O in the intracellular. Phosphatidylcholine 2-acylhydrolase (EC 3.1.1.4), encoded by WS0018.

Genes: WS0963, WS0018

Subsystem: Linoleic acid metabolism